Propanoate metabolism in Yarrowia lipolytica
Subsystem of Genome-scale model of Yarrowia lipolytica W29 (yhong075-sketch/iyali26_gem), a genome-scale metabolic model of Yarrowia lipolytica. It holds 12 reactions and 15 genes.

- CoA + ATP + Propanoate <-> AMP + diphosphate + propionyl-CoA in the cytoplasm. Propanoate:CoA ligase (AMP-forming) (EC 6.2.1.1), encoded by YALI1_F08845g. Rhea 20373, 20374; KEGG R00925; MetaNetX MNXR190519.
- CoA + NAD + (S)-Methylmalonate semialdehyde <-> CO2 + NADH + Propanoyl-CoA in the cytoplasm. (S)-Methylmalonate semialdehyde:NAD+ oxidoreductase (CoA-propanoylating) (EC 1.2.1.27), encoded by YALI1_C02550g. Rhea 31047, 31048; KEGG R00935; MetaNetX MNXR101667.
- FAD + Propanoyl-CoA <-> FADH2 + Propenoyl-coA in the cytoplasm. propanoyl-CoA:electron-transfer flavoprotein 2,3-oxidoreductase (EC 1.3.8.1, 1.3.99.3), no gene assigned. KEGG R04432; MetaNetX MNXR108886.
- 3-hydroxypropionyl-coA <-> H2O + Propenoyl-coA in the cytoplasm. 3-Hydroxypropionyl-CoA hydro-lyase (EC 4.2.1.17), encoded by YALI1_B14044g. Rhea 26518, 26519; KEGG R03045; MetaNetX MNXR188239.
- 2-oxoglutarate + beta-alanine <-> L-glutamate + 3-Oxopropanoate + H+_p+1 in the cytoplasm. beta-alanine:2-oxoglutarate aminotransferase (EC 2.6.1.19), encoded by YALI1_E21915g. Rhea 30699, 30700; KEGG R00908; MetaNetX MNXR95862.
- CoA + NAD + 3-Oxopropanoate + H+_p+1 -> acetyl-CoA + CO2 + NADH in the cytoplasm. 3-Oxopropanoate:NAD+ oxidoreductase (decarboxylating, CoA-acetylating) (EC 1.2.1.27), encoded by YALI1_C02550g. MetaNetX MNXR188441.
- NADP(+)_C21H28N7O17P3 + CoA + 3-Oxopropanoate -> NADPH + malonyl-CoA in the cytoplasm. 3-Oxopropanoate:NADP+ oxidoreductase (CoA-malonylating) (EC 1.2.1.27), encoded by YALI1_C02550g. Rhea 26446, 26447; KEGG R00740; MetaNetX MNXR106663. Closed in the default model.
- H2O + 3-hydroxypropionyl-coA <-> CoA + 3-hydroxypropanoate in the cytoplasm. No name (EC 3.1.2.4), encoded by YALI1_D07981g.
- NAD + 2-oxobutanoate + CoA -> 4 H+_p+1 + NADH + CO2 + propionyl-CoA in the mitochondria. 2-oxobutanoate dehydrogenase (PDH side activity, inferred), mitochondrion, encoded by COBRAProtein598 and YALI1_F27556g and YALI1_D26360g and YALI1_B13179g and YALI1_D30618g. Rhea 33223.
- H2O + oxaloacetate + propionyl-CoA + H+_p+1 -> CoA + 2-methylcitrate in the mitochondria. 2-methylcitrate synthase (EC 2.3.3.5, 2.3.3.16), encoded by COBRAProtein34 or COBRAProtein35. Rhea 57492, 57493; MetaNetX MNXR189719.
- 2-methylcitrate + 3 H+_p+1 <-> (2S,3R)-3-hydroxybutane-1,2,3-tricarboxylic acid in the mitochondria. aconitase (EC 4.2.1.79), encoded by COBRAProtein97. MetaNetX MNXR152854.
- (2S,3R)-3-hydroxybutane-1,2,3-tricarboxylic acid -> pyruvate + succinate in the mitochondria. methylisocitrate lyase (EC 4.1.3.30, 4.1.3.1), encoded by COBRAProtein452 or COBRAProtein453. Rhea 16809, 16810; KEGG R00409; MetaNetX MNXR145548.

Genes: COBRAProtein34, COBRAProtein35, COBRAProtein97, COBRAProtein452, COBRAProtein453, YALI1_F08845g, YALI1_C02550g, YALI1_E21915g, YALI1_D07981g, YALI1_B14044g, COBRAProtein598, YALI1_F27556g, YALI1_D26360g, YALI1_B13179g, YALI1_D30618g